Reactions with no subsystem in Zymomonas mobilis (part 2 of 2)
Subsystem of Zymomonas_mobilis_subsp__mobilis_ATCC_10988_SEED_model (sandialabs/RetSynth), a genome-scale metabolic model of Zymomonas mobilis. It holds 266 reactions and 172 genes.

129. glycerol-3-phosphate acyltransferase (C18:1), EC 2.3.1.15
   Glycerol-3-phosphate + Octadecenoyl-ACP => ACP + 1-octadec-11-enoyl-sn-glycerol 3-phosphate  (cytosol_0)
   Genes: kb|g.2283.peg.429 and kb|g.2283.peg.639

130. glycerol-3-phosphate acyltransferase (C14:0), EC 2.3.1.15
   Glycerol-3-phosphate + Myristoyl-ACP => 1-tetradecanoyl-sn-glycerol 3-phosphate + ACP  (cytosol_0)
   Genes: kb|g.2283.peg.429 and kb|g.2283.peg.639

131. Phosphatidylglycerol synthase (n-C12:0), EC 2.7.8.5
   Glycerol-3-phosphate + CDP-1,2-didodecanoylglycerol <=> Phosphatidylglycerophosphate didodecanoyl + CMP  (cytosol_0)
   Genes: kb|g.2283.peg.1843

132. isotetradecanoyl-CDPdiacylglycerol:sn-glycerol-3-phosphate 3-phosphatidyltransferase, EC 2.7.8.5
   Glycerol-3-phosphate + CDP-1,2-diisotetradecanoylglycerol <=> Diisotetradecanoylphosphatidylglycerophosphate + CMP  (cytosol_0)
   Genes: kb|g.2283.peg.1843

133. glycerol-3-phosphate acyltransferase (C14:1), EC 2.3.1.15
   Tetradecenoyl-ACP + Glycerol-3-phosphate => ACP + 1-tetradec-7-enoyl-sn-glycerol 3-phosphate  (cytosol_0)
   Genes: kb|g.2283.peg.429 and kb|g.2283.peg.639

134. glycerol-3-phosphate acyltransferase (C12:0), EC 2.3.1.15
   Glycerol-3-phosphate + Dodecanoyl-ACP => 1-dodecanoyl-sn-glycerol 3-phosphate + ACP  (cytosol_0)
   Genes: kb|g.2283.peg.429 and kb|g.2283.peg.639

135. Phosphatidylglycerol synthase (n-C16:1), EC 2.7.8.5
   Glycerol-3-phosphate + CDP-1,2-dihexadec-9-enoylglycerol <=> Phosphatidylglycerophosphate dihexadec-9-enoyl + CMP  (cytosol_0)
   Genes: kb|g.2283.peg.1843

136. palmitoyl-glycerol-3-phosphate O-acyltransferase, EC 2.3.1.15
   Palmitoyl-CoA + Glycerol-3-phosphate => 1-hexadecanoyl-sn-glycerol 3-phosphate + CoA  (cytosol_0)
   Genes: kb|g.2283.peg.429 and kb|g.2283.peg.639

137. Phosphatidylglycerol synthase (n-C14:0), EC 2.7.8.5
   CDP-1,2-ditetradecanoylglycerol + Glycerol-3-phosphate <=> Phosphatidylglycerophosphate ditetradecanoyl + CMP  (cytosol_0)
   Genes: kb|g.2283.peg.1843

138. glycerol-3-phosphate acyltransferase (C16:1), EC 2.3.1.15
   Hexadecenoyl-ACP + Glycerol-3-phosphate => ACP + 1-hexadec-9-enoyl-sn-glycerol 3-phosphate  (cytosol_0)
   Genes: kb|g.2283.peg.429 and kb|g.2283.peg.639

139. isopentadecanoyl-CDPdiacylglycerol:sn-glycerol-3-phosphate 3-phosphatidyltransferase, EC 2.7.8.5
   Glycerol-3-phosphate + CDP-1,2-diisopentadecanoylglycerol <=> Diisopentadecanoylphosphatidylglycerophosphate + CMP  (cytosol_0)
   Genes: kb|g.2283.peg.1843

140. anteisopentadecanoyl-cardiolipin synthase
   2 Dianteisopentadecanoylphosphatidylglycerol <=> Anteisopentadecanoylcardiolipin (B. subtilis) + Glycerol  (cytosol_0)
   Genes: kb|g.2283.peg.1822

141. myristoyl-cardiolipin synthase
   2 Phosphatidylglycerol ditetradecanoyl <=> Myristoylcardiolipin (B. subtilis) + Glycerol  (cytosol_0)
   Genes: kb|g.2283.peg.1822

142. isohexadecanoyl-cardiolipin synthase
   2 Diisohexadecanoylphosphatidylglycerol <=> Isohexadecanoylcardiolipin (B. subtilis) + Glycerol  (cytosol_0)
   Genes: kb|g.2283.peg.1822

143. isotetradecanoyl-cardiolipin synthase
   2 Diisotetradecanoylphosphatidylglycerol <=> Isotetradecanoylcardiolipin (B. subtilis) + Glycerol  (cytosol_0)
   Genes: kb|g.2283.peg.1822

144. stearoyl-cardiolipin synthase
   2 Phosphatidylglycerol dioctadecanoyl <=> Stearoylcardiolipin (B. subtilis) + Glycerol  (cytosol_0)
   Genes: kb|g.2283.peg.1822

145. 4-methyl-3-oxo-pentanoyl-ACP:NADP+ oxidoreductase, EC 1.1.1.0
   H+ + 4-methyl-3-oxo-pentanoyl-ACP + NADPH <=> NADP + 4-methyl-3-hydroxy-pentanoyl-ACP  (cytosol_0)
   Genes: kb|g.2283.peg.338

146. 4-methyl-3-hydroxy-pentanoyl-ACP hydro-lyase, EC 4.2.1.0
   4-methyl-3-hydroxy-pentanoyl-ACP <=> H2O + 4-methyl-trans-pent-2-enoyl-ACP  (cytosol_0)
   Genes: kb|g.2283.peg.20

147. 4-methyl-trans-pent-2-enoyl-ACP:NAD+ oxidoreductase (A-specific), EC 1.3.1.0
   H+ + NADH + 4-methyl-trans-pent-2-enoyl-ACP => NAD + 4-methyl-pentanoyl-ACP  (cytosol_0)
   Genes: kb|g.2283.peg.252

148. 4-methyl-pentanoyl-ACP:malonyl-[acyl-carrier-protein] C-acyltransferase (decarboxylating), EC 2.3.1.0
   H+ + Malonyl-acyl-carrierprotein- + 4-methyl-pentanoyl-ACP => 6-methyl-3-oxo-heptanoyl-ACP + ACP + CO2  (cytosol_0)
   Genes: kb|g.2283.peg.208 and kb|g.2283.peg.970

149. 6-methyl-3-oxo-heptanoyl-ACP:NADP+ oxidoreductase, EC 1.1.1.0
   6-methyl-3-oxo-heptanoyl-ACP + H+ + NADPH <=> NADP + 6-methyl-3-hydroxy-heptanoyl-ACP  (cytosol_0)
   Genes: kb|g.2283.peg.338

150. 6-methyl-3-hydroxy-heptanoyl-ACP hydro-lyase, EC 4.2.1.0
   6-methyl-3-hydroxy-heptanoyl-ACP <=> H2O + 6-methyl-trans-hept-2-enoyl-ACP  (cytosol_0)
   Genes: kb|g.2283.peg.20

151. 6-methyl-trans-hept-2-enoyl-ACP:NAD+ oxidoreductase (A-specific), EC 1.3.1.0
   H+ + 6-methyl-trans-hept-2-enoyl-ACP + NADH => NAD + 6-methyl-heptanoyl-ACP  (cytosol_0)
   Genes: kb|g.2283.peg.252

152. 6-methyl-heptanoyl-ACP:malonyl-[acyl-carrier-protein] C-acyltransferase (decarboxylating), EC 2.3.1.0
   H+ + Malonyl-acyl-carrierprotein- + 6-methyl-heptanoyl-ACP => 8-methyl-3-oxo-nonanoyl-ACP + ACP + CO2  (cytosol_0)
   Genes: kb|g.2283.peg.208 and kb|g.2283.peg.970

153. 8-methyl-3-oxo-nonanoyl-ACP:NADP+ oxidoreductase, EC 1.1.1.0
   8-methyl-3-oxo-nonanoyl-ACP + H+ + NADPH <=> 8-methyl-3-hydroxy-nonanoyl-ACP + NADP  (cytosol_0)
   Genes: kb|g.2283.peg.338

154. 8-methyl-3-hydroxy-nonanoyl-ACP hydro-lyase, EC 4.2.1.0
   8-methyl-3-hydroxy-nonanoyl-ACP <=> 8-methyl-trans-non-2-enoyl-ACP + H2O  (cytosol_0)
   Genes: kb|g.2283.peg.20

155. 8-methyl-trans-non-2-enoyl-ACP:NAD+ oxidoreductase (A-specific), EC 1.3.1.0
   8-methyl-trans-non-2-enoyl-ACP + H+ + NADH => 8-methyl-nonanoyl-ACP + NAD  (cytosol_0)
   Genes: kb|g.2283.peg.252

156. 8-methyl-nonanoyl-ACP:malonyl-[acyl-carrier-protein] C-acyltransferase (decarboxylating), EC 2.3.1.0
   8-methyl-nonanoyl-ACP + H+ + Malonyl-acyl-carrierprotein- => ACP + 10-methyl-3-oxo-undecanoyl-ACP + CO2  (cytosol_0)
   Genes: kb|g.2283.peg.208 and kb|g.2283.peg.970

157. 10-methyl-3-oxo-undecanoyl-ACP:NADP+ oxidoreductase, EC 1.1.1.0
   H+ + 10-methyl-3-oxo-undecanoyl-ACP + NADPH <=> NADP + 10-methyl-3-hydroxy-undecanoyl-ACP  (cytosol_0)
   Genes: kb|g.2283.peg.338

158. 10-methyl-3-hydroxy-undecanoyl-ACP hydro-lyase, EC 4.2.1.0
   10-methyl-3-hydroxy-undecanoyl-ACP <=> H2O + 10-methyl-trans-undec-2-enoyl-ACP  (cytosol_0)
   Genes: kb|g.2283.peg.20

159. 10-methyl-trans-undec-2-enoyl-ACP:NAD+ oxidoreductase (A-specific), EC 1.3.1.0
   H+ + NADH + 10-methyl-trans-undec-2-enoyl-ACP => NAD + 10-methyl-undecanoyl-ACP  (cytosol_0)
   Genes: kb|g.2283.peg.252

160. 10-methyl-undecanoyl-ACP:malonyl-[acyl-carrier-protein] C-acyltransferase (decarboxylating), EC 2.3.1.0
   H+ + Malonyl-acyl-carrierprotein- + 10-methyl-undecanoyl-ACP => 12-methyl-3-oxo-tridecanoyl-ACP + ACP + CO2  (cytosol_0)
   Genes: kb|g.2283.peg.208 and kb|g.2283.peg.970

161. 12-methyl-3-oxo-tridecanoyl-ACP:NADP+ oxidoreductase, EC 1.1.1.0
   12-methyl-3-oxo-tridecanoyl-ACP + H+ + NADPH <=> NADP + 12-methyl-3-hydroxy-tridecanoyl-ACP  (cytosol_0)
   Genes: kb|g.2283.peg.338

162. 12-methyl-3-hydroxy-tridecanoyl-ACP hydro-lyase, EC 4.2.1.0
   12-methyl-3-hydroxy-tridecanoyl-ACP <=> H2O + 12-methyl-trans-tridec-2-enoyl-ACP  (cytosol_0)
   Genes: kb|g.2283.peg.20

163. 12-methyl-trans-tridec-2-enoyl-ACP:NAD+ oxidoreductase (A-specific), EC 1.3.1.0
   H+ + NADH + 12-methyl-trans-tridec-2-enoyl-ACP => 12-methyl-tridecanoyl-ACP + NAD  (cytosol_0)
   Genes: kb|g.2283.peg.252

164. 12-methyl-tridecanoyl-ACP:malonyl-[acyl-carrier-protein] C-acyltransferase (decarboxylating), EC 2.3.1.0
   H+ + 12-methyl-tridecanoyl-ACP + Malonyl-acyl-carrierprotein- => ACP + CO2 + 14-methyl-3-oxo-pentadecanoyl-ACP  (cytosol_0)
   Genes: kb|g.2283.peg.208 and kb|g.2283.peg.970

165. 14-methyl-3-oxo-pentadecanoyl-ACP:NADP+ oxidoreductase, EC 1.1.1.0
   H+ + 14-methyl-3-oxo-pentadecanoyl-ACP + NADPH <=> NADP + 14-methyl-3-hydroxy-pentadecanoyl-ACP  (cytosol_0)
   Genes: kb|g.2283.peg.338

166. 14-methyl-3-hydroxy-pentadecanoyl-ACP hydro-lyase, EC 4.2.1.0
   14-methyl-3-hydroxy-pentadecanoyl-ACP <=> 14-methyl-trans-pentadec-2-enoyl-ACP + H2O  (cytosol_0)
   Genes: kb|g.2283.peg.20

167. 14-methyl-trans-pentadec-2-enoyl-ACP:NAD+ oxidoreductase (A-specific), EC 1.3.1.0
   14-methyl-trans-pentadec-2-enoyl-ACP + H+ + NADH => 14-methyl-pentadecanoyl-ACP + NAD  (cytosol_0)
   Genes: kb|g.2283.peg.252

168. 3-Hydroxyoctodecanoyl-ACP:NADP+ oxidoreductase, EC 1.1.1.0
   H+ + 3-Oxooctodecanoyl-ACP + NADPH <=> NADP + 3-Hydroxyoctodecanoyl-ACP  (cytosol_0)
   Genes: kb|g.2283.peg.338

169. trans-Octodec-2-enoyl-ACP hydro-lyase, EC 4.2.1.0
   3-Hydroxyoctodecanoyl-ACP <=> H2O + trans-Octodec-2-enoyl-ACP  (cytosol_0)
   Genes: kb|g.2283.peg.20

170. trans-Octodec-2-enoyl-ACP:NAD+ oxidoreductase (A-specific), EC 1.3.1.0
   H+ + NADH + trans-Octodec-2-enoyl-ACP => Octodecanoyl-ACP + NAD  (cytosol_0)
   Genes: kb|g.2283.peg.252

171. D-Glucose-6-phosphate ketol-isomerase, EC 5.3.1.9
   D-glucose-6-phosphate <=> D-fructose-6-phosphate  (cytosol_0)
   Genes: kb|g.2283.peg.674

172. D-Mannitol-1-phosphate:NAD+ 5-oxidoreductase, EC 1.1.1.17
   NAD + D-mannitol-1-phosphate <=> H+ + D-fructose-6-phosphate + NADH  (cytosol_0)
   Genes: kb|g.2283.peg.1610

173. ATP:D-fructose 6-phosphotransferase, EC 2.7.1.1
   ATP + D-Fructose <=> D-fructose-6-phosphate + ADP  (cytosol_0)
   Genes: kb|g.2283.peg.227 or kb|g.2283.peg.236

174. NAD kinase (dTTP), EC 2.7.1.23
   TTP + NAD <=> NADP + dTDP  (cytosol_0)
   Genes: kb|g.2283.peg.1052

175. cysteine synthase (Thiosulfate), EC 2.5.1.47
   H2S2O3 + trdrd + O-Acetyl-L-serine => trdox + L-Cysteine + Sulfite + Acetate  (cytosol_0)
   Genes: kb|g.2283.peg.1295 or kb|g.2283.peg.887

176. FACOAL150(ISO), EC 6.2.1.3
   H+ + ATP + CoA + fa3 => AMP + PPi + fa3coa  (cytosol_0)
   Genes: kb|g.2283.peg.1739

177. Undecaprenyl-diphospho-N-acetylmuramoyl-(N-acetylglucosamine)-, EC 6.3.1.2
   ATP + NH3 + Undecaprenyl-diphospho-N-acetylmuramoyl--N-acetylglucosamine-L-ala-D-glu-meso-2-6-diaminopimeloyl-D-ala-D-ala => H+ + Phosphate + Undecaprenyl-diphospho-N-acetylmuramoyl-(N-acetylglucosamine)-L-alanyl-D-glutaminyl-meso-2,6-diaminopimeloyl-D-alanyl-D-alanine + ADP  (cytosol_0)
   Genes: kb|g.2283.peg.1391

178. Protein biosynthesis
   => Protein biosynthesis  (cytosol_0)
   Genes: unknown gene and kb|g.2283.peg.1968 and kb|g.2283.peg.1416 and kb|g.2283.peg.1582 and kb|g.2283.peg.1157 and kb|g.2283.peg.653 and kb|g.2283.peg.1098 and kb|g.2283.peg.1285 and kb|g.2283.peg.1405 and kb|g.2283.peg.1037 and unknown gene and kb|g.2283.peg.954 and kb|g.2283.peg.1010 and kb|g.2283.peg.811 and kb|g.2283.peg.1303 and kb|g.2283.peg.1030 and kb|g.2283.peg.1109 and kb|g.2283.peg.1477 and kb|g.2283.peg.1432 and kb|g.2283.peg.687 and kb|g.2283.peg.392 and kb|g.2283.peg.1679 and kb|g.2283.peg.1165 and kb|g.2283.peg.1396 and kb|g.2283.peg.300 and kb|g.2283.peg.876 and kb|g.2283.peg.1211 and kb|g.2283.peg.28 and kb|g.2283.peg.1258 and kb|g.2283.peg.428 and kb|g.2283.peg.1269 and kb|g.2283.peg.501 and kb|g.2283.peg.349 and kb|g.2283.peg.1461 and kb|g.2283.peg.1468 and unknown gene and kb|g.2283.peg.1094 and kb|g.2283.peg.503 and kb|g.2283.peg.395 and kb|g.2283.peg.1614 and kb|g.2283.peg.1804 and unknown gene and kb|g.2283.peg.1262 and kb|g.2283.peg.757 and kb|g.2283.peg.1123 and kb|g.2283.peg.1759 and kb|g.2283.peg.1643 and kb|g.2283.peg.1517 and kb|g.2283.peg.199 and kb|g.2283.peg.1635 and kb|g.2283.peg.1962 and kb|g.2283.peg.1438 and kb|g.2283.peg.1817 and kb|g.2283.peg.1522 and kb|g.2283.peg.1896 and kb|g.2283.peg.151 and kb|g.2283.peg.229 and kb|g.2283.peg.963 and kb|g.2283.peg.1015 and kb|g.2283.peg.1664 and kb|g.2283.peg.1324 and kb|g.2283.peg.1927 and kb|g.2283.peg.1895 and kb|g.2283.peg.1264 and kb|g.2283.peg.1182 and kb|g.2283.peg.1170 and kb|g.2283.peg.1931 and kb|g.2283.peg.78 and kb|g.2283.peg.1349 and kb|g.2283.peg.944 and kb|g.2283.peg.1736 and kb|g.2283.peg.35 and kb|g.2283.peg.922 and kb|g.2283.peg.1744 and kb|g.2283.peg.7 and kb|g.2283.peg.1823 and kb|g.2283.peg.1074

179. DNA replication
   => DNA replication  (cytosol_0)
   Genes: kb|g.2283.peg.1902 and kb|g.2283.peg.745 and kb|g.2283.peg.789 and unknown genes and kb|g.2283.peg.1919 and unknown genes and kb|g.2283.peg.1419 and unknown genes and kb|g.2283.peg.824 and (kb|g.2283.peg.1018 or kb|g.2283.peg.1491) and kb|g.2283.peg.361 and (kb|g.2283.peg.1376 or kb|g.2283.peg.1647) and kb|g.2283.peg.455 and kb|g.2283.peg.617 and unknown genes and kb|g.2283.peg.804

180. Adenosine 3',5'-bisphosphate 3'(2')-phosphohydrolase, EC 3.1.3.7
   Adenosine 3-5-bisphosphate + H2O => H+ + AMP + Phosphate  (cytosol_0)
   Genes: kb|g.2283.peg.1101

181. acyl-CoA dehydrogenase (tetradecanoyl-CoA), EC 1.3.99.3
   H+ + (2E)-Tetradecenoyl-CoA + NADH => Myristoyl-CoA + NAD  (cytosol_0)
   Genes: kb|g.2283.peg.1872

182. CDP-diacylglycerol synthetase (n-C14:1), EC 2.7.7.41
   1,2-ditetradec-7-enoyl-sn-glycerol 3-phosphate + CTP <=> PPi + CDP-1,2-ditetradec-7-enoylglycerol  (cytosol_0)
   Genes: kb|g.2283.peg.177

183. Phosphatidylserine syntase (n-C14:1), EC 2.7.8.8
   L-Serine + CDP-1,2-ditetradec-7-enoylglycerol => H+ + phosphatidylserine ditetradec-7-enoyl + CMP  (cytosol_0)
   Genes: kb|g.2283.peg.936

184. Phosphatidylserine decarboxylase (n-C14:1), EC 4.1.1.65
   2 H+ + phosphatidylserine ditetradec-7-enoyl <=> phosphatidylethanolamine ditetradec-7-enoyl + CO2  (cytosol_0)
   Genes: kb|g.2283.peg.243

185. 2-Acetolactate methylmutase, EC 5.4.99.3
   ALCTT <=> 2-Oxo-3-hydroxyisovalerate  (cytosol_0)
   Genes: kb|g.2283.peg.17

186. CDP-diacylglycerol synthetase (n-C16:0), EC 2.7.7.41
   1,2-dihexadecanoyl-sn-glycerol 3-phosphate + CTP <=> PPi + CDP-1,2-dihexadecanoylglycerol  (cytosol_0)
   Genes: kb|g.2283.peg.177

187. Phosphatidylserine syntase (n-C16:0), EC 2.7.8.8
   L-Serine + CDP-1,2-dihexadecanoylglycerol => H+ + phosphatidylserine dihexadecanoyl + CMP  (cytosol_0)
   Genes: kb|g.2283.peg.936

188. Phosphatidylserine decarboxylase (n-C16:0), EC 4.1.1.65
   2 H+ + phosphatidylserine dihexadecanoyl <=> phosphatidylethanolamine dihexadecanoyl + CO2  (cytosol_0)
   Genes: kb|g.2283.peg.243

189. CDP-diacylglycerol synthetase (n-C18:1), EC 2.7.7.41
   1,2-dioctadec-11-enoyl-sn-glycerol 3-phosphate + CTP <=> CDP-1,2-dioctadec-11-enoylglycerol + PPi  (cytosol_0)
   Genes: kb|g.2283.peg.177

190. Phosphatidylserine syntase (n-C18:1), EC 2.7.8.8
   CDP-1,2-dioctadec-11-enoylglycerol + L-Serine => phosphatidylserine dioctadec-11-enoyl + H+ + CMP  (cytosol_0)
   Genes: kb|g.2283.peg.936

191. Phosphatidylserine decarboxylase (n-C18:1), EC 4.1.1.65
   phosphatidylserine dioctadec-11-enoyl + 2 H+ <=> CO2 + phosphatidylethanolamine dioctadec-11-enoyl  (cytosol_0)
   Genes: kb|g.2283.peg.243

192. 2-octaprenyl-6-methoxyphenol hydroxylase
   2-Octaprenyl-6-methoxyphenol + O2 => H2O + 2-Octaprenyl-6-methoxy-1,4-benzoquinone  (cytosol_0)
   Genes: kb|g.2283.peg.170

193. FACOAL160(ISO), EC 6.2.1.3
   H+ + ATP + fa6 + CoA => AMP + PPi + fa6coa  (cytosol_0)
   Genes: kb|g.2283.peg.1739

194. Dihydrolipoamide:NAD+ oxidoreductase, EC 1.8.1.4
   Dihydrolipoamide + NAD <=> Lipoamide + H+ + NADH  (cytosol_0)
   Genes: kb|g.2283.peg.1130

195. isotetradecanoyl-phosphatidate cytidylyltransferase, EC 2.7.7.41
   1,2-diisotetradecanoyl-sn-glycerol 3-phosphate + CTP <=> CDP-1,2-diisotetradecanoylglycerol + PPi  (cytosol_0)
   Genes: kb|g.2283.peg.177

196. isotetradecanoyl-CDPdiacylglycerol-serine O-phosphatidyltransferase, EC 2.7.8.8
   CDP-1,2-diisotetradecanoylglycerol + L-Serine => H+ + Diisotetradecanoylphosphatidylserine + CMP  (cytosol_0)
   Genes: kb|g.2283.peg.936

197. isotetradecanoyl-phosphatidylserine decarboxylase, EC 4.1.1.65
   2 H+ + Diisotetradecanoylphosphatidylserine <=> CO2 + Diisotetradecanoylphosphatidylethanolamine  (cytosol_0)
   Genes: kb|g.2283.peg.243

198. Sulfate adenyltransferase, EC 2.7.7.4
   ATP + Sulfate + H2O + GTP <=> APS + Phosphate + PPi + GDP  (cytosol_0)
   Genes: kb|g.2283.peg.689 and kb|g.2283.peg.808

199. APSPTi, EC 1.8.4.10
   APS + trdrd => trdox + AMP + Sulfite  (cytosol_0)
   Genes: kb|g.2283.peg.408 and unknown gene

200. RNA transcription
   => RNA transcription  (cytosol_0)
   Genes: kb|g.2283.peg.947 and kb|g.2283.peg.917 and kb|g.2283.peg.378 and unknown gene and kb|g.2283.peg.1748 and unknown gene and kb|g.2283.peg.246 and kb|g.2283.peg.1085 and kb|g.2283.peg.1997 and unknown gene and kb|g.2283.peg.1512 and kb|g.2283.peg.1106 and kb|g.2283.peg.1091

201. FACOAL170(ISO), EC 6.2.1.3
   H+ + ATP + CoA + fa11 => AMP + fa11coa + PPi  (cytosol_0)
   Genes: kb|g.2283.peg.1739

202. NADH dehydrogenase (demethylmenaquinone-8 & 0 protons), EC 1.6.5.3
   H+ + NADH + 2-Demethylmenaquinone 8 <=> NAD + 2-Demethylmenaquinol 8  (cytosol_0)
   Genes: kb|g.2283.peg.856

203. CDP-diacylglycerol synthetase (n-C14:0), EC 2.7.7.41
   1,2-ditetradecanoyl-sn-glycerol 3-phosphate + CTP <=> CDP-1,2-ditetradecanoylglycerol + PPi  (cytosol_0)
   Genes: kb|g.2283.peg.177

204. Phosphatidylserine syntase (n-C14:0), EC 2.7.8.8
   CDP-1,2-ditetradecanoylglycerol + L-Serine => phosphatidylserine ditetradecanoyl + H+ + CMP  (cytosol_0)
   Genes: kb|g.2283.peg.936

205. Phosphatidylserine decarboxylase (n-C14:0), EC 4.1.1.65
   phosphatidylserine ditetradecanoyl + 2 H+ <=> CO2 + phosphatidylethanolamine ditetradecanoyl  (cytosol_0)
   Genes: kb|g.2283.peg.243

206. acyl-CoA dehydrogenase (dodecanoyl-CoA), EC 1.3.99.3
   H+ + (2E)-Dodecenoyl-CoA + NADH => Lauroyl-CoA + NAD  (cytosol_0)
   Genes: kb|g.2283.peg.1872

207. Cystathionine L-homocysteine-lyase (deaminating), EC 4.4.1.8
   H2O + Cystathionine => Pyruvate + NH3 + Homocysteine  (cytosol_0)
   Genes: kb|g.2283.peg.1985

208. 2-Acetolactate pyruvate-lyase (carboxylating), EC 2.2.1.6
   ALCTT + TPP <=> 2-Hydroxyethyl-ThPP + Pyruvate  (cytosol_0)
   Genes: kb|g.2283.peg.828 and kb|g.2283.peg.244

209. (S)-2-Aceto-2-hydroxybutanoate pyruvate-lyase (carboxylating), EC 2.2.1.6
   2-Hydroxyethyl-ThPP + 2-Oxobutyrate <=> 2-Aceto-2-hydroxybutanoate + TPP  (cytosol_0)
   Genes: kb|g.2283.peg.828 and kb|g.2283.peg.244

210. FACOAL140(ISO), EC 6.2.1.3
   H+ + ATP + fa1 + CoA => AMP + PPi + fa1coa  (cytosol_0)
   Genes: kb|g.2283.peg.1739

211. acyl-CoA dehydrogenase (hexadecanoyl-CoA), EC 1.3.99.3
   (2E)-Hexadecenoyl-CoA + H+ + NADH => Palmitoyl-CoA + NAD  (cytosol_0)
   Genes: kb|g.2283.peg.1872

212. 2,5-diketo-D-gluconate reductase, EC 1.1.1.-, 1.1.1.274
   H+ + 2,5-diketo-D-gluconate + NADPH <=> NADP + 2-Dehydro-L-gulonate  (cytosol_0)
   Genes: kb|g.2283.peg.614 and unknown gene

213. MECDPDH
   H+ + 2-C-methyl-D-erythritol2-4-cyclodiphosphate + NADH => H2O + NAD + 1-Hydroxy-2-methyl-2-butenyl 4-diphosphate  (cytosol_0)
   Genes: kb|g.2283.peg.1299

214. guanylate kinase (GMP:dATP), EC 2.7.4.8
   GMP + dATP <=> dADP + GDP  (cytosol_0)
   Genes: kb|g.2283.peg.540

215. FACOAL150(anteiso), EC 6.2.1.3
   H+ + ATP + fa4 + CoA => AMP + fa4coa + PPi  (cytosol_0)
   Genes: kb|g.2283.peg.1739

216. isopentadecanoyl-phosphatidate cytidylyltransferase, EC 2.7.7.41
   1,2-diisopentadecanoyl-sn-glycerol 3-phosphate + CTP <=> PPi + CDP-1,2-diisopentadecanoylglycerol  (cytosol_0)
   Genes: kb|g.2283.peg.177

217. isopentadecanoyl-CDPdiacylglycerol-serine O-phosphatidyltransferase, EC 2.7.8.8
   L-Serine + CDP-1,2-diisopentadecanoylglycerol => H+ + Diisopentadecanoylphosphatidylserine + CMP  (cytosol_0)
   Genes: kb|g.2283.peg.936

218. isopentadecanoyl-phosphatidylserine decarboxylase, EC 4.1.1.65
   2 H+ + Diisopentadecanoylphosphatidylserine <=> Diisopentadecanoylphosphatidylethanolamine + CO2  (cytosol_0)
   Genes: kb|g.2283.peg.243

219. 4-amino-5-hydroxymethyl-2-methylpyrimidine synthetase
   H2O + AIR <=> 2 H+ + Phosphate + Toxopyrimidine + Glycolaldehyde + 0.5 O2  (cytosol_0)
   Genes: kb|g.2283.peg.1102

220. adenylate kinase (Inorganic triphosphate), EC 2.7.4.3
   H+ + AMP + Triphosphate <=> PPi + ADP  (cytosol_0)
   Genes: kb|g.2283.peg.1043

221. Ferredoxin:NADP+ oxidoreductase, EC 1.18.1.2
   H+ + NADP + Reducedferredoxin <=> Oxidizedferredoxin + NADPH  (cytosol_0)
   Genes: kb|g.2283.peg.350

222. FACOAL170(anteiso), EC 6.2.1.3
   H+ + ATP + fa12 + CoA => fa12coa + AMP + PPi  (cytosol_0)
   Genes: kb|g.2283.peg.1739

223. Undecaprenyl-diphospho-N-acetylmuramoyl-(N-acetylglucosamine)-, EC 6.3.1.2
   ATP + NH3 + Undecaprenyl-diphospho-N-acetylmuramoyl-(N-acetylglucosamine)-L-alanyl-D-glutamyl-L-lysyl-D-alanyl-D-alanine => H+ + Phosphate + Undecaprenyl-diphospho-N-acetylmuramoyl-(N-acetylglucosamine)-L-alanyl-D-glutaminyl-L-lysyl-D-alanyl-D-alanine + ADP  (cytosol_0)
   Genes: kb|g.2283.peg.1391

224. aminopeptidase
   gly-pro-L + H2O => H+ + L-Proline + Glycine  (cytosol_0)
   Genes: kb|g.2283.peg.560 or kb|g.2283.peg.1808 or kb|g.2283.peg.1472 or kb|g.2283.peg.1888

225. aminopeptidase, EC 3.4.13.18
   H2O + Ala-Leu => L-Leucine + L-Alanine  (cytosol_0)
   Genes: kb|g.2283.peg.560 or kb|g.2283.peg.1808 or kb|g.2283.peg.1472 or kb|g.2283.peg.1888

226. CDP-diacylglycerol synthetase (n-C12:0), EC 2.7.7.41
   1,2-didodecanoyl-sn-glycerol 3-phosphate + CTP <=> PPi + CDP-1,2-didodecanoylglycerol  (cytosol_0)
   Genes: kb|g.2283.peg.177

227. Phosphatidylserine syntase (n-C12:0), EC 2.7.8.8
   CDP-1,2-didodecanoylglycerol + L-Serine => H+ + phosphatidylserine didodecanoyl + CMP  (cytosol_0)
   Genes: kb|g.2283.peg.936

228. Phosphatidylserine decarboxylase (n-C12:0), EC 4.1.1.65
   2 H+ + phosphatidylserine didodecanoyl <=> phosphatidylethanolamine didodecanoyl + CO2  (cytosol_0)
   Genes: kb|g.2283.peg.243

229. fatty-acid--CoA ligase (octadecenoate), EC 6.2.1.3
   octadecenoate + H+ + ATP + CoA => AMP + Octadecenoyl-CoA + PPi  (cytosol_0)
   Genes: kb|g.2283.peg.1739

230. Glycerone phosphate phosphohydrolase (alkaline optimum), EC 3.1.3.1
   H2O + Glycerone-phosphate => H+ + Phosphate + Glycerone  (cytosol_0)
   Genes: kb|g.2283.peg.22

231. anteisopentadecanoyl-phosphatidate cytidylyltransferase, EC 2.7.7.41
   1,2-dianteisopentadecanoyl-sn-glycerol 3-phosphate + CTP <=> PPi + CDP-1,2-dianteisopentadecanoylglycerol  (cytosol_0)
   Genes: kb|g.2283.peg.177

232. anteisopentadecanoyl-CDPdiacylglycerol-serine O-phosphatidyltransferase, EC 2.7.8.8
   L-Serine + CDP-1,2-dianteisopentadecanoylglycerol => H+ + Dianteisopentadecanoylphosphatidylserine + CMP  (cytosol_0)
   Genes: kb|g.2283.peg.936

233. anteisopentadecanoyl-phosphatidylserine decarboxylase, EC 4.1.1.65
   2 H+ + Dianteisopentadecanoylphosphatidylserine <=> Dianteisopentadecanoylphosphatidylethanolamine + CO2  (cytosol_0)
   Genes: kb|g.2283.peg.243

234. CDP-diacylglycerol synthetase (n-C16:1), EC 2.7.7.41
   1,2-dihexadec-9-enoyl-sn-glycerol 3-phosphate + CTP <=> PPi + CDP-1,2-dihexadec-9-enoylglycerol  (cytosol_0)
   Genes: kb|g.2283.peg.177

235. Phosphatidylserine syntase (n-C16:1), EC 2.7.8.8
   L-Serine + CDP-1,2-dihexadec-9-enoylglycerol => H+ + phosphatidylserine dihexadec-9-enoyl + CMP  (cytosol_0)
   Genes: kb|g.2283.peg.936

236. Phosphatidylserine decarboxylase (n-C16:1), EC 4.1.1.65
   2 H+ + phosphatidylserine dihexadec-9-enoyl <=> CO2 + phosphatidylethanolamine dihexadec-9enoyl  (cytosol_0)
   Genes: kb|g.2283.peg.243

237. fatty-acid--CoA ligase (hexadecenoate), peroxisomal, EC 6.2.1.3
   H+ + ATP + hexadecenoate + CoA => Hexadecenoyl-CoA + AMP + PPi  (cytosol_0)
   Genes: kb|g.2283.peg.1739

238. acyl-CoA dehydrogenase (decanoyl-CoA), EC 1.3.99.3
   H+ + NADH + (2E)-Decenoyl-CoA => Decanoyl-CoA + NAD  (cytosol_0)
   Genes: kb|g.2283.peg.1872

239. (S)-2-methylbutanoyl-CoA:oxygen 2,3-oxidoreductase, EC 1.3.99.2
   2 2-Methylbutyryl-CoA + O2 => 2 H2O + 2 Tiglyl-CoA  (cytosol_0)
   Genes: kb|g.2283.peg.1872

240. rxn04132
   H2O + 5-Hydroxyisourate => CO2 + (R)-Allantoin  (cytosol_0)
   Genes: unknown gene

241. rxn04133
   H2O + 5-Hydroxyisourate => Allantoin + CO2  (cytosol_0)
   Genes: unknown gene

242. Lysophospholipase L1 (2-acylglycerophosphoglycerol, n-C18:0) (periplasm), EC 3.1.1.5
   ocdca + H+ + Glycerophosphoglycerol => H2O + 1-Acyl-sn-glycero-3-phosphoglycerol octadecanoyl  (cytosol_0)
   Genes: unknown gene

243. Phospholipase A2 (phosphatidylglycerol, n-C18:0) (periplasm), EC 3.1.1.4
   ocdca + H+ + 1-Acyl-sn-glycero-3-phosphoglycerol octadecanoyl => H2O + Phosphatidylglycerol dioctadecanoyl  (cytosol_0)
   Genes: unknown gene

244. trans-hexaprenyltranstransferase, EC 2.5.1.30
   all-trans-Hexaprenyl diphosphate + Isopentenyldiphosphate => all-trans-Heptaprenyl diphosphate + PPi  (cytosol_0)
   Genes: unknown gene

245. rxn12008, EC 2.5.1.-
   Isopentenyldiphosphate + all-trans-Heptaprenyl diphosphate => Farnesylfarnesylgeraniol + PPi  (cytosol_0)
   Genes: unknown gene

246. UTP:Sedoheptulose 7-phosphate 1-phosphotransferase, EC 2.7.1.11
   UDP + Sedoheptulose 1,7-bisphosphate => Sedoheptulose7-phosphate + UTP  (cytosol_0)
   Genes: unknown gene

247. LPS heptose kinase I (LPS core synthesis), EC 2.7.-.-
   ATP + heptosyl-heptosyl-kdo2-lipidA => ADP + phospho-heptosyl-heptosyl-kdo2-lipidA  (cytosol_0)
   Genes: unknown gene

248. heptosyltransferase III (LPS core synthesis), EC 2.4.1.-
   ADP-L-glycero-D-manno-heptose + phospho-heptosyl-heptosyl-kdo2-lipidA => heptosyl-phospho-heptosyl-heptosyl-kdo2-lipidA + ADP  (cytosol_0)
   Genes: unknown gene

249. LPS heptose kinase II (LPS core synthesis)
   ATP + heptosyl-phospho-heptosyl-heptosyl-kdo2-lipidA => phospho-heptosyl-phospho-heptosyl-heptosyl-kdo2-lipidA + ADP  (cytosol_0)
   Genes: unknown gene

250. 3-deoxy-D-manno-octulosonic acid transferase III (LPS core biosynthesis)
   phospho-heptosyl-phospho-heptosyl-heptosyl-kdo2-lipidA + CMP-KDO => kdo-phospho-heptosyl-phospho-heptosyl-heptosyl-kdo2-lipidA + CMP  (cytosol_0)
   Genes: unknown gene

251. rhamnosyltransferase I (LPS core biosynthesis)
   kdo-phospho-heptosyl-phospho-heptosyl-heptosyl-kdo2-lipidA + dTDP-rhamnose => inner core oligosaccharide lipid A + dTDP  (cytosol_0)
   Genes: unknown gene

252. glucosyltransferase I (LPS core synthesis), EC 2.4.1.-
   inner core oligosaccharide lipid A + UDP-glucose => glucosyl-inner core oligosaccharide lipid A + UDP  (cytosol_0)
   Genes: unknown gene

253. galactosyltransferase I (LPS core synthesis), EC 2.4.1.-
   glucosyl-inner core oligosaccharide lipid A + UDP-glucose => UDP + galactosyl-glucosyl-inner core oligosaccharide lipid A  (cytosol_0)
   Genes: unknown gene

254. glucosyltransferase II (LPS core synthesis), EC 2.4.1.-
   UDP-glucose + galactosyl-glucosyl-inner core oligosaccharide lipid A => UDP + glucosyl-galactosyl-glucosyl-inner core oligosaccharide lipid A  (cytosol_0)
   Genes: unknown gene

255. glucosyltransferase III (LPS core synthesis), EC 2.4.1.-
   UDP-glucose + glucosyl-galactosyl-glucosyl-inner core oligosaccharide lipid A => UDP + glucosyl-glucosyl-galactosyl-glucosyl-inner core oligosaccharide lipid A  (cytosol_0)
   Genes: unknown gene

256. heptosyltransferase IV (LPS core synthesis), EC 2.4.1.56
   ADP-L-glycero-D-manno-heptose + glucosyl-glucosyl-galactosyl-glucosyl-inner core oligosaccharide lipid A => core oligosaccharide lipid A + ADP  (cytosol_0)
   Genes: unknown gene

257. EX H
   H+ <=> H_b  (extracellular_0)

258. Biotin synthase, EC 2.8.1.6
   Dethiobiotin + S-Adenosyl-L-methionine + S => 5'-Deoxyadenosine + H+ + L-Methionine + BIOT  (cytosol_0)
   Genes: kb|g.2283.peg.1241

259. NADH dehydrogenase (menaquinone-8 & 0 protons), EC 1.6.5.3
   H+ + NADH + Menaquinone 8 => NAD + Menaquinol 8  (cytosol_0)
   Genes: kb|g.2283.peg.856

260. Acetyl-CoA:carbon-dioxide ligase (ADP-forming), EC 6.4.1.2
   Carboxybiotin-carboxyl-carrier protein + Acetyl-CoA => Holo-[carboxylase] + Malonyl-CoA  (cytosol_0)
   Genes: kb|g.2283.peg.1059 and kb|g.2283.peg.1556

261. biotin-carboxyl-carrier-protein:carbon-dioxide ligase (ADP-forming), EC 6.3.4.14
   ATP + Holo-[carboxylase] + H2CO3 <=> H+ + Phosphate + Carboxybiotin-carboxyl-carrier protein + ADP  (cytosol_0)
   Genes: kb|g.2283.peg.1155 and kb|g.2283.peg.1036 and unknown gene and kb|g.2283.peg.351

262. Methyltransferase, EC 2.1.1.-
   H+ + S-Adenosyl-homocysteine + 5-Methyltetrahydropteroyltri-L-glutamate <=> Tetrahydropteroyltri-L-glutamate + S-Adenosyl-L-methionine  (cytosol_0)
   Genes: kb|g.2283.peg.701

263. S-adenosylmethione:2-demethylmenaquinone methyltransferase
   2-Demethylmenaquinone 8 + S-Adenosyl-L-methionine => H+ + S-Adenosyl-homocysteine + Menaquinone 8  (cytosol_0)
   Genes: kb|g.2283.peg.474

264. S-adenosylmethione:2-demthylmenaquinone methyltransferase (menaquinone 7)
   H+ + S-Adenosyl-homocysteine + Menaquinone 7 => S-Adenosyl-L-methionine + 2dmmq7  (cytosol_0)
   Genes: unknown gene

265. DHNAOT7
   CO2 + NADH + PPi + 2dmmq7 => 1-4-Dihydroxy-2-naphthoate + all-trans-Heptaprenyl diphosphate + NAD  (cytosol_0)
   Genes: unknown gene

266. dihydroorotic acid (menaquinone-8), EC 1.3.3.1
   S-Dihydroorotate + Menaquinone 8 => Orotate + Menaquinol 8  (cytosol_0)
   Genes: kb|g.2283.peg.1720